Methylocystis_spSB2 (SergioBordel/ModelsMethanotrophs): Metabolism of xenobiotics by cytochrome P450
Organism: an organism or community that the file does not name
19 reactions and 1 gene.
The model file names no subsystems; reactions are grouped by the subsystem or pathway that their identifiers have in BiGG, VMH, KEGG or MetaCyc, so a group may be only a fragment of its pathway.

1. Trichloroethanol:NAD+ oxidoreductase, EC 1.1.1.1
   NADH + H+ + Chloral hydrate ⇌ H2O + NAD + Trichloroethanol  (cytosol_0)

2. 1 1 dichloroethylene epoxide glutathione S chloroepoxyethyltransferase 2 S glutathionylacetyl chloride forming, EC 2.5.1.18
   GSH + 2,2-Dichlorooxirane ⇌ H+ + Cl- + 2-(S-Glutathionyl)acetyl chloride  (cytosol_0)
   Genes: 6666666.375241.peg.2770

3. chloroacetyl chloride glutathione S chloroacetyltransferase, EC 2.5.1.18
   GSH + Chloroacetyl chloride ⇌ H+ + Cl- + S-(2-Chloroacetyl)glutathione  (cytosol_0)
   Genes: 6666666.375241.peg.2770

4. 2 S glutathionylacetyl chloride glutathione 2 S glutathionylacetyltransferase, EC 2.5.1.18
   GSH + 2-(S-Glutathionyl)acetyl chloride ⇌ H+ + Cl- + 2-(S-Glutathionyl)acetyl glutathione  (cytosol_0)
   Genes: 6666666.375241.peg.2770

5. trichloroethene glutathione S 1 2 dichlorovinyltransferase, EC 2.5.1.18
   GSH + TCE ⇌ H+ + Cl- + DCVG  (cytosol_0)
   Genes: 6666666.375241.peg.2770

6. 1R glutathionyl 2R hydroxy 1 2 dihydronaphthalene glutathione lyase epoxide forming, EC 2.5.1.18
   GSH + (1S,2R)-Naphthalene epoxide ⇌ (1R)-Glutathionyl-(2R)-hydroxy-1,2-dihydronaphthalene  (cytosol_0)
   Genes: 6666666.375241.peg.2770

7. 1 nitro 7 hydroxy 8 glutathionyl 7 8 dihydronaphthalene glutathione lyase epoxide forming, EC 2.5.1.18
   GSH + 1-Nitronaphthalene-7,8-oxide ⇌ 1-Nitro-7-hydroxy-8-glutathionyl-7,8-dihydronaphthalene  (cytosol_0)
   Genes: 6666666.375241.peg.2770

8. 1 2 dibromoethane glutathione ethylenetransferase episulfonium forming, EC 2.5.1.18
   GSH + 1,2-Dibromoethane ⇌ H+ + 2 HBr + Glutathione episulfonium ion  (cytosol_0)
   Genes: 6666666.375241.peg.2770

9. 2 bromoacetaldehyde glutathione S formylmethyltransferase, EC 2.5.1.18
   GSH + 2-Bromoacetaldehyde ⇌ H+ + HBr + S-(Formylmethyl)glutathione  (cytosol_0)
   Genes: 6666666.375241.peg.2770

10. 1 nitro 7 glutathionyl 8 hydroxy 7 8 dihydronaphthalene glutathione lyase epoxide forming, EC 2.5.1.18
   GSH + 1-Nitronaphthalene-7,8-oxide ⇌ 1-Nitro-7-glutathionyl-8-hydroxy-7,8-dihydronaphthalene  (cytosol_0)
   Genes: 6666666.375241.peg.2770

11. 1R hydroxy 2R glutathionyl 1 2 dihydronaphthalene glutathione lyase epoxide forming, EC 2.5.1.18
   GSH + (1R,2S)-Naphthalene epoxide ⇌ (1R)-Hydroxy-(2R)-glutathionyl-1,2-dihydronaphthalene  (cytosol_0)
   Genes: 6666666.375241.peg.2770

12. 1 nitro 5 hydroxy 6 glutathionyl 5 6 dihydronaphthalene glutathione lyase epoxide forming, EC 2.5.1.18
   GSH + 1-Nitronaphthalene-5,6-oxide ⇌ 1-Nitro-5-hydroxy-6-glutathionyl-5,6-dihydronaphthalene  (cytosol_0)
   Genes: 6666666.375241.peg.2770

13. S 2 2 dichloro 1 hydroxyethyl glutathione 2 2 dichloroacetaldehyde lyase glutathione forming, EC 2.5.1.18
   GSH + 2,2-Dichloroacetaldehyde ⇌ S-(2,2-Dichloro-1-hydroxy)ethyl glutathione  (cytosol_0)
   Genes: 6666666.375241.peg.2770

14. 1 nitro 5 glutathionyl 6 hydroxy 5 6 dihydronaphthalene glutathione lyase epoxide forming, EC 2.5.1.18
   GSH + 1-Nitronaphthalene-5,6-oxide ⇌ 1-Nitro-5-glutathionyl-6-hydroxy-5,6-dihydronaphthalene  (cytosol_0)
   Genes: 6666666.375241.peg.2770

15. 3 4 dihydro 3 hydroxy 4 S glutathionyl bromobenzene glutathione lyase epoxide forming, EC 2.5.1.18
   GSH + Bromobenzene-3,4-oxide ⇌ 3,4-Dihydro-3-hydroxy-4-S-glutathionyl bromobenzene  (cytosol_0)
   Genes: 6666666.375241.peg.2770

16. 1S hydroxy 2S glutathionyl 1 2 dihydronaphthalene glutathione lyase epoxide forming, EC 2.5.1.18
   GSH + (1S,2R)-Naphthalene epoxide ⇌ (1S)-Hydroxy-(2S)-glutathionyl-1,2-dihydronaphthalene  (cytosol_0)
   Genes: 6666666.375241.peg.2770

17. 7 8 dihydro 7 hydroxy 8 S glutathionyl benzoapyrene hydrolase, EC 2.5.1.18
   GSH + Benzo[a]pyrene-7,8-diol ⇌ H2O + 7,8-Dihydro-7-hydroxy-8-S-glutathionyl-benzo[a]pyrene  (cytosol_0)
   Genes: 6666666.375241.peg.2770

18. 2 3 dihydro 2 S glutathionyl 3 hydroxy bromobenzene glutathione lyase epoxide forming, EC 2.5.1.18
   GSH + Bromobenzene-2,3-oxide ⇌ 2,3-Dihydro-2-S-glutathionyl-3-hydroxy bromobenzene  (cytosol_0)
   Genes: 6666666.375241.peg.2770

19. 4 5 dihydro 4 hydroxy 5 S glutathionyl benzoapyrene glutathione lyase epoxide forming, EC 2.5.1.18
   GSH + Benzo[a]pyrene-4,5-oxide ⇌ 4,5-Dihydro-4-hydroxy-5-S-glutathionyl-benzo[a]pyrene  (cytosol_0)
   Genes: 6666666.375241.peg.2770